A KEGG organism pathway
Organism: Helicobacter pylori Shi470 (Prokaryotes > Bacteria > Campylobacterota > Helicobacter)
The steps and any description are KEGG's general ones. This genome's genes are matched to them by orthology.

Reaction sequence 1:
1) D-Fructose 6-phosphate + D-Glyceraldehyde 3-phosphate <=> D-Erythrose 4-phosphate + D-Xylulose 5-phosphate (R01067, EC 2.2.1.1). Catalysed by transketolase: HPSH_01870.
2) D-Erythrose 4-phosphate + D-Fructose 6-phosphate <=> Sedoheptulose 7-phosphate + D-Glyceraldehyde 3-phosphate. Sedoheptulose 7-phosphate + D-Glyceraldehyde 3-phosphate <=> D-Erythrose 4-phosphate + D-Fructose 6-phosphate (R08575, EC 2.2.1.2). Catalysed by transaldolase: HPSH_07660.
3) Sedoheptulose 7-phosphate + D-Glyceraldehyde 3-phosphate <=> D-Ribose 5-phosphate + D-Xylulose 5-phosphate (R01641, EC 2.2.1.1). Catalysed by transketolase: HPSH_01870.
4) D-Xylulose 5-phosphate <=> D-Ribulose 5-phosphate. D-Ribulose 5-phosphate <=> D-Xylulose 5-phosphate (R01529, EC 5.1.3.1). Catalysed by ribulose-phosphate 3-epimerase: HPSH_07975.
5) D-Ribulose 5-phosphate <=> D-Ribose 5-phosphate. D-Ribose 5-phosphate <=> D-Ribulose 5-phosphate (R01056, EC 5.3.1.6). Catalysed by ribose 5-phosphate isomerase B: HPSH_04005.

Reaction sequence 2:
1) beta-D-Glucose 6-phosphate => D-Glucono-1,5-lactone 6-phosphate. beta-D-Glucose 6-phosphate + NADP+ <=> D-Glucono-1,5-lactone 6-phosphate + NADPH + H+ (R02736, EC 1.1.1.363, 1.1.1.49). Catalysed by glucose-6-phosphate 1-dehydrogenase: HPSH_05655.
2) D-Glucono-1,5-lactone 6-phosphate => 6-Phospho-D-gluconate. D-Glucono-1,5-lactone 6-phosphate + H2O <=> 6-Phospho-D-gluconate (R02035, EC 3.1.1.31). Catalysed by 6-phosphogluconolactonase: HPSH_05660.
3) 6-Phospho-D-gluconate => 2-Dehydro-3-deoxy-6-phospho-D-gluconate. 6-Phospho-D-gluconate <=> 2-Dehydro-3-deoxy-6-phospho-D-gluconate + H2O (R02036, EC 4.2.1.12). Catalysed by phosphogluconate dehydratase: HPSH_05650.
4) 2-Dehydro-3-deoxy-6-phospho-D-gluconate <=> D-Glyceraldehyde 3-phosphate + Pyruvate (R05605, EC 4.1.2.14). Catalysed by 2-dehydro-3-deoxyphosphogluconate aldolase / (4S)-4-hydroxy-2-oxoglutarate aldolase: HPSH_05645.

Reaction sequence 3 (genes listed for only part of it):
1) beta-D-Glucose 6-phosphate => D-Glucono-1,5-lactone 6-phosphate. Reaction R02736 (HPSH_05655), as in step 1 of reaction sequence 2. Alternatively: beta-D-Glucose 6-phosphate + NAD+ <=> D-Glucono-1,5-lactone 6-phosphate + NADH + H+ (R10907, EC 1.1.1.363). Catalysed by glucose-6-phosphate 1-dehydrogenase: HPSH_05655.
2) D-Glucono-1,5-lactone 6-phosphate => 6-Phospho-D-gluconate. Reaction R02035 (HPSH_05660), as in step 2 of reaction sequence 2.
3) 6-Phospho-D-gluconate => D-Ribulose 5-phosphate. Reaction R01528 or R10221. No gene is listed for this step.
4) D-Ribulose 5-phosphate <=> D-Xylulose 5-phosphate. Reaction R01529 (HPSH_07975), as in step 4 of reaction sequence 1.
5) From the product of step 3: D-Ribulose 5-phosphate <=> D-Ribose 5-phosphate. Reaction R01056 (HPSH_04005), as in step 5 of reaction sequence 1.
6) D-Ribose 5-phosphate + D-Xylulose 5-phosphate <=> Sedoheptulose 7-phosphate + D-Glyceraldehyde 3-phosphate. Reaction R01641 (HPSH_01870), as in step 3 of reaction sequence 1.
7) Sedoheptulose 7-phosphate + D-Glyceraldehyde 3-phosphate <=> D-Erythrose 4-phosphate + D-Fructose 6-phosphate. Reaction R08575 (HPSH_07660), as in step 2 of reaction sequence 1.
8) D-Erythrose 4-phosphate + D-Xylulose 5-phosphate <=> D-Fructose 6-phosphate + D-Glyceraldehyde 3-phosphate. Reaction R01067 (HPSH_01870), as in step 1 of reaction sequence 1.
9) D-Fructose 6-phosphate <=> alpha-D-Glucose 6-phosphate. alpha-D-Glucose 6-phosphate <=> D-Fructose 6-phosphate (R13199, EC 5.3.1.9). Catalysed by glucose-6-phosphate isomerase: HPSH_06020.
10) alpha-D-Glucose 6-phosphate <=> beta-D-Glucose 6-phosphate (R02739, EC 5.3.1.9). Catalysed by glucose-6-phosphate isomerase: HPSH_06020.

Further reactions:
D-Fructose 1,6-bisphosphate <=> D-Glyceraldehyde 3-phosphate. D-Fructose 1,6-bisphosphate <=> Glycerone phosphate + D-Glyceraldehyde 3-phosphate (R01068, EC 4.1.2.13). Catalysed by fructose-bisphosphate aldolase, class II: HPSH_00885.
D-Ribose 5-phosphate <=> 5-Phospho-alpha-D-ribose 1-diphosphate. ATP + D-Ribose 5-phosphate <=> AMP + 5-Phospho-alpha-D-ribose 1-diphosphate (R01049, EC 2.7.6.1). Catalysed by ribose-phosphate pyrophosphokinase: HPSH_03125.
D-Fructose 1,6-bisphosphate => D-Fructose 6-phosphate. D-Fructose 1,6-bisphosphate + H2O <=> D-Fructose 6-phosphate + Orthophosphate (R00762, EC 3.1.3.11). Catalysed by fructose-1,6-bisphosphatase I: HPSH_07980.
alpha-D-Glucose 6-phosphate <=> beta-D-Fructose 6-phosphate (R02740, EC 5.3.1.9). Catalysed by glucose-6-phosphate isomerase: HPSH_06020.
alpha-D-Ribose 1-phosphate <=> D-Ribose 5-phosphate (R01057, EC 5.4.2.2, 5.4.2.7). Catalysed by phosphopentomutase: HPSH_06110; phosphomannomutase / phosphoglucomutase: HPSH_06605.
2-Deoxy-D-ribose 1-phosphate <=> 2-Deoxy-D-ribose 5-phosphate (R02749, EC 5.4.2.7). Catalysed by phosphopentomutase: HPSH_06110.

The pathway described above: Pentose phosphate pathway - Helicobacter pylori Shi470
KEGG pathway hps00030
Class: Metabolism > Carbohydrate metabolism

The pentose phosphate pathway is a process of glucose turnover that produces NADPH as reducing equivalents and pentoses as essential parts of nucleotides. There are two different phases in the pathway. One is irreversible oxidative phase in which glucose-6P is converted to ribulose-5P by oxidative decarboxylation, and NADPH is generated. The other is reversible non-oxidative phase in which phosphorylated sugars are interconverted to generate xylulose-5P, ribulose-5P, and ribose-5P. Phosphoribosyl pyrophosphate (PRPP) formed from ribose-5P is an activated compound used in the biosynthesis of histidine and purine/pyrimidine nucleotides. This pathway map also shows the Entner-Doudoroff pathway where 6-P-gluconate is dehydrated and then cleaved into pyruvate and glyceraldehyde-3P.

Modules complete in this genome:
PRPP biosynthesis, ribose-5P => PRPP (M00005)
Pentose phosphate pathway, non-oxidative phase, fructose-6P => ribose-5P (M00007)
Entner-Doudoroff pathway, glucose-6P => glyceraldehyde-3P + pyruvate (M00008)
